Path2Models BMID000000140963: Valine, leucine and isoleucine degradation
Organism: Phytoplasma australiense
4 reactions and 4 genes.
The model assigns no subsystems; reactions are grouped by the KEGG pathway of their KEGG reaction, so a group may be only a fragment of its pathway. Arrows are two-way because the pipeline did not curate directions.

1. R07603 (MNXR60447_i), EC 1.2.4.4
   2 H(+) + (S)-3-methyl-2-oxovalerate + Thiamine diphosphate <=> CO(2) + 2-Methyl-1-hydroxybutyl-TPP  (intracellular)
   Genes: PAa_0689

2. R07604 (MNXR60448_i), EC 1.2.4.4
   H(+) + [Dihydrolipoyllysine-residue (2-methylpropanoyl)transferase] S-(2-methylbutanoyl)dihydrolipoyllysine + Thiamine diphosphate <=> 2-Methyl-1-hydroxybutyl-TPP + Enzyme N6-(lipoyl)lysine  (intracellular)
   Genes: PAa_0689

3. enzyme N6-(dihydrolipoyl)lysine:NAD+ oxidoreductase (MNXR60456_i), EC 1.8.1.4
   H(+) + NADH(2-) + Enzyme N6-(lipoyl)lysine <=> dihydrolipoylprotein + NAD(+)  (intracellular)
   Genes: PAa_0689 or PAa_0686 or PAa_0687 or PAa_0688

4. (S)-2-methylbutanoyl-CoA:enzyme N6-(dihydrolipoyl)lysine S-(2-methylbutanoyl)transferase (MNXR59455_i), EC 2.3.1.168
   dihydrolipoylprotein + 2-methylbutanoyl-CoA <=> CoA + [Dihydrolipoyllysine-residue (2-methylpropanoyl)transferase] S-(2-methylbutanoyl)dihydrolipoyllysine  (intracellular)
   Genes: PAa_0689